One subsystem of The Consensus Genome-Scale Metabolic Model of Yeast (hongzhonglu/digital_cell_course), a genome-scale metabolic model of Saccharomyces cerevisiae S288C: 9 reactions and 14 genes.

1. pyruvate decarboxylase (aldedyde-forming), EC 4.1.1.1
   2-oxobutanoate + H+ => CO2 + propanal  (cytoplasm)
   Genes: PDC6 or PDC1 or PDC5
   Note: added for FA ester pathways (PR #190)

2. aldehyde dehydrogenase (1-propanol, NAD), EC 1.1.1.-, 1.1.1.1, 1.1.1.284
   H+ + NADH + propanal => NAD + propanol  (cytoplasm)
   Genes: ADH5 or SFA1 or ADH1
   Note: added for FA ester pathways (PR #190)

3. aldehyde dehydrogenase, EC 1.2.1.5
   H2O + NAD + propanal <=> H+ + NADH + propionate  (cytoplasm)
   Genes: ALD2 or ALD3 or ALD4
   Note: added for FA ester pathways (PR #190)

4. aldehyde dehydrogenase (methionol, NAD), EC 1.1.1.-, 1.1.1.1, 1.1.1.284
   H+ + NADH + methional => NAD + methionol  (cytoplasm)
   Genes: ADH5 or SFA1 or ADH1
   Note: added for FA ester pathways (PR #190)

5. pyruvate decarboxylase (hydroxy-phenyl), EC 4.1.1.1
   3-(4-hydroxyphenyl)pyruvate + H+ => CO2 + (4-hydroxyphenyl)acetaldehyde  (cytoplasm)
   Genes: PDC6 or PDC1 or PDC5
   Note: added for FA ester pathways (PR #190)

6. aldehyde dehydrogenase (tyrosol, NAD), EC 1.1.1.-, 1.1.1.1, 1.1.1.284
   H+ + NADH + (4-hydroxyphenyl)acetaldehyde => NAD + tyrosol  (cytoplasm)
   Genes: ADH5 or SFA1 or ADH1
   Note: added for FA ester pathways (PR #190)

7. short-chain-fatty-acid-CoA ligase (propionate), EC 6.2.1.3
   ATP + CoA + propionate <=> AMP + diphosphate + propionyl-CoA  (peroxisome)
   Genes: FAA1 or FAA2 or FAA3 or FAA4
   Note: added for FA ester pathways (PR #190)

8. isobutyraldehyde dehydrogenase, c, EC 1.2.1.3
   H2O + isobutyraldehyde + NAD <=> 2 H+ + NADH + isobutyrate  (cytoplasm)
   Genes: ALD4 or ALD6
   Note: Volatile esters and polyphosphate curation (PR #337)

9. 2-methylbutanal dehydrogenase, c, EC 1.2.1.3
   2-methylbutanal + H2O + NAD <=> 2 H+ + NADH + 2-methylbutyrate  (cytoplasm)
   Genes: ALD4 or ALD6
   Note: Volatile esters and polyphosphate curation (PR #337)

Subsystem: Fatty acid ester pathway